Pyrimidine synthesis in Streptococcus pneumoniae 2081685
Subsystem of AGORA2 Streptococcus pneumoniae 2081685, a genome-scale metabolic model of Streptococcus pneumoniae 2081685, version 2.01. It holds 22 reactions and 15 genes.

reaction | equation | compartment | EC | gene rule | PMID
CBPS: Carbamoyl-Phosphate Synthase (Glutamine-Hydrolysing) | 2 ATP + L-glutamine + Water + Bicarbonate -> 2 ADP + Carbamoyl phosphate + L-glutamate + 2 proton + hydrogenphosphate | cytosol | 6.3.5.5 | 914138.3.1145_1.peg or 914138.3.1146_4.peg | -
ASPCT: aspartate carbamoyltransferase | L-aspartate + Carbamoyl phosphate -> N-Carbamoyl-L-aspartate + proton + hydrogenphosphate | cytosol | 2.1.3.2 | 914138.3.1147_5.peg | -
DHORTS: Dihydroorotase | (S)-dihydroorotate + Water <-> N-Carbamoyl-L-aspartate + proton | cytosol | 3.5.2.3 | 914138.3.1043_6.peg | -
CTPS2: CTP Synthase (Glutamine) | ATP + L-glutamine + Water + UTP -> ADP + CTP + L-glutamate + 2 proton + hydrogenphosphate | cytosol | 6.3.4.2 | 914138.3.331_19.peg | -
DHORDfum: Fumarate dependent DHORD | (S)-dihydroorotate + Fumarate -> Orotate + Succinate | cytosol | 1.3.98.1 | 914138.3.569_9.peg | -
OROTPT: Orotidine-5-phosphate pyrophosphate phosphoribosyltransferase | Orotate + 5-Phospho-alpha-D-ribose 1-diphosphate -> Orotidine 5-phosphate + Diphosphate | cytosol | 2.4.2.10 | 914138.3.509_13.peg | -
OMPDC: Orotidine-5-Phosphate Decarboxylase | proton + Orotidine 5-phosphate -> Carbon dioxide + UMP | cytosol | 4.1.1.23 | 914138.3.508_14.peg | -
URIK1: Uridine Kinase (ATP:Uridine) | ATP + Uridine -> ADP + proton + UMP | cytosol | 2.7.1.213, 2.7.1.48 | AMCSP10_RS08340 | -
URIK10: cytidine kinase (dCTP:Cytidine) | Cytidine + dCTP -> CMP + dCDP + proton | cytosol | 2.7.1.48 | AMCSP10_RS08340 | -
URIK11: cytidine kinase (dUTP:Cytidine) | Cytidine + dUTP -> CMP + dUDP + proton | cytosol | 2.7.1.48 | AMCSP10_RS08340 | -
URIK12: cytidine kinase (dATP:Cytidine) | Cytidine + dATP -> CMP + dADP + proton | cytosol | 2.7.1.48 | AMCSP10_RS08340 | -
URIK13: cytidine kinase (dGTP:Cytidine) | Cytidine + dGTP -> CMP + dGDP + proton | cytosol | 2.7.1.48 | AMCSP10_RS08340 | -
URIK14: cytidine kinase (dTTP:Cytidine) | Cytidine + dTTP -> CMP + dTDP + proton | cytosol | 2.7.1.48 | AMCSP10_RS08340 | -
URIK2: uridine kinase (GTP:Uridine) | GTP + Uridine -> GDP + proton + UMP | cytosol | 2.7.1.48 | AMCSP10_RS08340 | -
URIK3: uridine kinase (ITP:Uridine) | ITP(3-) + Uridine -> proton + IDP(3-) + UMP | cytosol | 2.7.1.48 | AMCSP10_RS08340 | -
URIK4: uridine kinase (UTP:Uridine) | Uridine + UTP -> proton + UDP + UMP | cytosol | 2.7.1.48 | AMCSP10_RS08340 | -
URIK5: uridine kinase (dCTP:Uridine) | dCTP + Uridine -> dCDP + proton + UMP | cytosol | 2.7.1.48 | AMCSP10_RS08340 | -
URIK6: uridine kinase (dUTP:Uridine) | dUTP + Uridine -> dUDP + proton + UMP | cytosol | 2.7.1.48 | AMCSP10_RS08340 | -
URIK7: uridine kinase (dATP:Uridine) | dATP + Uridine -> dADP + proton + UMP | cytosol | 2.7.1.48 | AMCSP10_RS08340 | -
URIK8: uridine kinase (dGTP:Uridine) | dGTP + Uridine -> dGDP + proton + UMP | cytosol | 2.7.1.48 | AMCSP10_RS08340 | -
URIK9: uridine kinase (dTTP:Uridine) | dTTP + Uridine -> dTDP + proton + UMP | cytosol | 2.7.1.48 | AMCSP10_RS08340 | -
YUMPS: yUMP synthetase | alpha-D-Ribose 5-phosphate + uracil <-> Water + Pseudouridine 5-phosphate | cytosol | 4.2.1.70 | (AMCSP10_RS08350 and AMCSP10_RS10005) or unknown genes and AMCSP10_RS06605 and (AMCSP10_RS05460 or AMCSP10_RS03860) and AMCSP10_RS11235 and unknown gene) | -

Genes: 914138.3.1147_5.peg, 914138.3.1145_1.peg, 914138.3.1146_4.peg, 914138.3.331_19.peg, 914138.3.569_9.peg, 914138.3.1043_6.peg, 914138.3.508_14.peg, 914138.3.509_13.peg, AMCSP10_RS08340, AMCSP10_RS08350, AMCSP10_RS10005, AMCSP10_RS06605, AMCSP10_RS05460, AMCSP10_RS03860, AMCSP10_RS11235